bin17.mdl (vicru93/Community-scale-metabolic-modelling-in-AD): Streptomycin biosynthesis
Organism: an organism or community that the file does not name
3 reactions and 6 genes.
The model file names no subsystems; reactions are grouped by the subsystem or pathway that their identifiers have in BiGG, VMH, KEGG or MetaCyc, so a group may be only a fragment of its pathway.

reaction | equation | compartment | EC | gene rule | PMID
rxn02000_c0: dTDP-4-dehydro-6-deoxy-D-glucose 3,5-epimerase | dTDP-4-oxo-6-deoxy-D-glucose ⇌ dTDP-4-oxo-L-rhamnose | cytosol | 5.1.3.13 | g_UBA5348.CDS.1121_mRNA and g_UBA5348.CDS.1121 | -
rxn02003_c0: dTDP-6-deoxy-L-mannose:NADP+ 4-oxidoreductase | NADP + dTDP-rhamnose ⇌ NADPH + H+ + dTDP-4-oxo-L-rhamnose | cytosol | 1.1.1.133 | g_UBA5348.CDS.1122_mRNA and g_UBA5348.CDS.1122 | -
rxn01675_c0: dTTP:alpha-D-glucose-1-phosphate thymidylyltransferase | Glucose-1-phosphate + TTP → PPi + dTDPglucose | cytosol | 2.7.7.24 | g_UBA5348.CDS.1120_mRNA and g_UBA5348.CDS.1120 | -